One subsystem of iMLTC806cdf (csbl/Jenior_CdifficileGENRE_2021), a genome-scale metabolic model of an organism or community that the file does not name: 5 reactions.

reaction | equation | compartment | EC | gene rule | PMID
ornithine racemase | L-ornithine => D-ornithine | cytosol | 5.1.1.12 | - | -
D-ornithine 4,5-aminomutase | D-ornithine => (2R,4S)-2,4-diaminopentanoate | cytosol | 5.4.3.5 | - | -
D-threo-2,4-diaminopentanoate:NADP+ oxidoreductase | H2O + NADP+ + (2R,4S)-2,4-diaminopentanoate => H+ + ammonia + NADPH + 2-amino-4-oxopentanoate | cytosol | 1.4.1.12 | - | -
2-amino-4-ketopentanoate thiolase | CoA + 2-amino-4-oxopentanoate => acetyl-CoA + D-alanine | cytosol | 2.3.1.- | - | -
D-threo-2,4-diaminopentanoate:NAD+ oxidoreductase | H2O + NAD+ + (2R,4S)-2,4-diaminopentanoate => NADH + H+ + ammonia + 2-amino-4-oxopentanoate | cytosol | 1.4.1.12 | - | -

Subsystem: D-Arginine and D-ornithine metabolism